One subsystem of bin10.fa_assembly.RAST.mdl (vicru93/Community-scale-metabolic-modelling-in-AD), a genome-scale metabolic model of an organism or community that the file does not name: 13 reactions and 25 genes.
The model file names no subsystems; reactions are grouped by the subsystem or pathway that their identifiers have in BiGG, VMH, KEGG or MetaCyc, so a group may be only a fragment of its pathway.

1. ATP:oxaloacetate carboxy-lyase (transphosphorylating;phosphoenolpyruvate-forming), EC 4.1.1.49
   ATP + Oxaloacetate -> ADP + CO2 + Phosphoenolpyruvate  (cytosol)
   Genes: bin10.fa_assembly.RAST.CDS.640 and bin10.fa_assembly.RAST.CDS.640_mRNA

2. ATP:pyruvate 2-O-phosphotransferase, EC 2.7.1.40
   ADP + Phosphoenolpyruvate + H+ -> ATP + Pyruvate  (cytosol)
   Genes: bin10.fa_assembly.RAST.CDS.2389 and bin10.fa_assembly.RAST.CDS.2389_mRNA

3. pyruvate:ferredoxin 2-oxidoreductase (CoA-acetylating), EC 1.2.7.1, 1.2.7.-
   CoA + Pyruvate + 2 Oxidizedferredoxin -> CO2 + Acetyl-CoA + H+ + 2 Reducedferredoxin  (cytosol)
   Genes: bin10.fa_assembly.RAST.CDS.2481 or bin10.fa_assembly.RAST.CDS.2480 or bin10.fa_assembly.RAST.CDS.2479

4. pyruvate:thiamin diphosphate acetaldehydetransferase (decarboxylating), EC 1.2.4.1, 2.2.1.6, 4.1.1.1
   Pyruvate + TPP + H+ -> 2-Hydroxyethyl-ThPP + CO2  (cytosol)

5. D-Glyceraldehyde-3-phosphate:NAD+ oxidoreductase(phosphorylating), EC 1.2.1.59, 1.2.1.12
   NAD + Phosphate + Glyceraldehyde3-phosphate <-> NADH + H+ + 1,3-Bisphospho-D-glycerate  (cytosol)
   Genes: bin10.fa_assembly.RAST.CDS.1874_mRNA and bin10.fa_assembly.RAST.CDS.1874

6. ATP:3-phospho-D-glycerate 1-phosphotransferase, EC 2.7.2.3
   ATP + 3-Phosphoglycerate <-> ADP + 1,3-Bisphospho-D-glycerate  (cytosol)
   Genes: bin10.fa_assembly.RAST.CDS.2521_mRNA and bin10.fa_assembly.RAST.CDS.2521

7. glycogen synthase (ADPGlc), EC 2.4.1.21
   ADPglucose + glycogen(n-1) <-> ADP + Glycogen  (cytosol)
   Genes: bin10.fa_assembly.RAST.CDS.2054_mRNA and bin10.fa_assembly.RAST.CDS.39_mRNA and bin10.fa_assembly.RAST.CDS.2054 and bin10.fa_assembly.RAST.CDS.39

8. 2-Phospho-D-glycerate 2,3-phosphomutase, EC 5.4.2.11, 5.4.2.12, 5.4.2.1
   2-Phospho-D-glycerate <-> 3-Phosphoglycerate  (cytosol)
   Genes: bin10.fa_assembly.RAST.CDS.2520 and bin10.fa_assembly.RAST.CDS.2520_mRNA

9. Ethanol:NAD+ oxidoreductase, EC 1.1.1.1, 1.1.1.71
   NAD + Ethanol <-> NADH + H+ + Acetaldehyde  (cytosol)
   Genes: bin10.fa_assembly.RAST.CDS.2226_mRNA and bin10.fa_assembly.RAST.CDS.2226

10. alpha-D-Glucose 1-phosphate 1,6-phosphomutase, EC 5.4.2.2, 5.4.2.5
   Glucose-1-phosphate <-> D-glucose-6-phosphate  (cytosol)
   Genes: bin10.fa_assembly.RAST.CDS.1349_mRNA and bin10.fa_assembly.RAST.CDS.1349

11. D-glucose-6-phosphate aldose-ketose-isomerase, EC 5.3.1.9
   D-glucose-6-phosphate <-> D-fructose-6-phosphate  (cytosol)
   Genes: bin10.fa_assembly.RAST.CDS.2179 and bin10.fa_assembly.RAST.CDS.2179_mRNA

12. D-glucose 1-epimerase, EC 5.1.3.3
   D-Glucose <-> beta-D-Glucose  (cytosol)
   Genes: bin10.fa_assembly.RAST.CDS.927 and bin10.fa_assembly.RAST.CDS.927_mRNA

13. phosphoglucose mutase, EC 5.4.2.2
   Glucose-1-phosphate <-> 6-O-phosphonato-alpha-D-glucopyranose  (cytosol)
   Genes: bin10.fa_assembly.RAST.CDS.1349_mRNA and bin10.fa_assembly.RAST.CDS.1349

Subsystem: Glycolysis / Gluconeogenesis